Propanoate metabolism in Erysipelotrichaceae bacterium I46
Subsystem of 1834207.0 (lanl/friendlyNets), a genome-scale metabolic model of Erysipelotrichaceae bacterium I46. It holds 5 reactions and 20 genes.
The model file names no subsystems; reactions are grouped by the subsystem or pathway that their identifiers have in BiGG, VMH, KEGG or MetaCyc, so a group may be only a fragment of its pathway.

1. propanoyl-CoA:formate C-propanoyltransferase (rxn04794_c0), EC 2.3.1.-, 2.3.1.54
   CoA + 2-Oxobutyrate <=> Propionyl-CoA + Formate  (cytosol)
   Genes: WP_002610618.1 or WP_065530731.1 or WP_065531822.1 or WP_065530717.1 or WP_065530347.1 or WP_065531711.1

2. propanoyl-CoA:phosphate propanoyltransferase (rxn00670_c0), EC 2.3.1.-, 2.3.1.222, 2.3.1.8
   Phosphate + Propionyl-CoA <=> Propionyl phosphate + CoA  (cytosol)
   Genes: WP_002607139.1 or WP_065532231.1 or WP_008817473.1

3. aldose reductase (methylglyoxal) (rxn01832_c0), EC 1.1.1.-
   2-Oxopropanal + NADPH + H+ <=> Acetol + NADP  (cytosol)
   Genes: WP_065531670.1 or WP_065532306.1 or WP_008816998.1 or WP_065530595.1 or WP_065530766.1

4. Propane-1,3-diol:NAD+ 1-oxidoreductase (rxn01710_c0), EC 1.1.1.1, 1.1.1.202
   Propanal + NADH + H+ <=> Optal + NAD  (cytosol)
   Genes: WP_065531968.1 or WP_065530483.1 or WP_009270046.1 or WP_065530158.1 or WP_065530987.1

5. Acetoacetyl-CoA:acetate CoA-transferase (rxn00990_c0), EC 2.8.3.-, 2.8.3.8
   Acetate + Acetoacetyl-CoA <=> Acetyl-CoA + Acetoacetate  (cytosol)
   Genes: WP_065530134.1 or WP_065530134.1

Genes: WP_002610618.1, WP_065530731.1, WP_065531822.1, WP_065530717.1, WP_065530347.1, WP_065531711.1, WP_002607139.1, WP_065532231.1, WP_008817473.1, WP_065531670.1, WP_065532306.1, WP_008816998.1, WP_065530595.1, WP_065530766.1, WP_065531968.1, WP_065530483.1, WP_009270046.1, WP_065530158.1, WP_065530987.1, WP_065530134.1